One subsystem of KBase model GCF_000202835.1, a genome-scale metabolic model of Acidiphilium multivorum AIU301: 4 reactions and 6 genes.
The model file names no subsystems; reactions are grouped by the subsystem or pathway that their identifiers have in BiGG, VMH, KEGG or MetaCyc, so a group may be only a fragment of its pathway.

reaction | equation | compartment | EC | gene rule | PMID
ATP:D-tagatose-6-phosphate 1-phosphotransferase | ATP + D-Tagatose 6-phosphate <=> ADP + H+ + D-Tagatose 1,6-biphosphate | cytosol | 2.7.1.11, 2.7.1.144, 2.7.1.56 | ACMV_RS01025 | -
UDPglucose 4-epimerase | UDP-glucose <=> UDP-galactose | cytosol | 5.1.3.2 | ACMV_RS00120 and ACMV_RS03310 and ACMV_RS12460 | -
ATP:2-dehydro-3-deoxy-galactonokinase | ATP + 2-Dehydro-3-deoxy-D-galactonate <=> ADP + H+ + 2-Dehydro-3-deoxy-D-galactonate 6-phosphate | cytosol | 2.7.1.178, 2.7.1.58 | ACMV_RS14515 | -
2-dehydro-3-deoxy-D-galactonate-6-phosphate D-glyceraldehyde-3-phosphate-lyase (pyruvate-forming) | 2-Dehydro-3-deoxy-D-galactonate 6-phosphate <=> Pyruvate + Glyceraldehyde3-phosphate | cytosol | 4.1.2.21, 4.1.2.55 | ACMV_RS14510 | -

Genes: ACMV_RS01025, ACMV_RS00120, ACMV_RS03310, ACMV_RS12460, ACMV_RS14515, ACMV_RS14510

Subsystem: Galactose metabolism